A KEGG organism pathway
Organism: Rhodanobacter denitrificans (Prokaryotes > Bacteria > other Gammaproteobacteria > Rhodanobacter) (part 1 of 2)
Genes are placed on KEGG's reference pathway by orthology. The organism may not use every step.

[Reaction sequence 1]
1) beta-D-Glucose 6-phosphate <=> D-Glucono-1,5-lactone 6-phosphate. beta-D-Glucose 6-phosphate + NADP+ <=> D-Glucono-1,5-lactone 6-phosphate + NADPH + H+ (R02736, EC 1.1.1.363, 1.1.1.49). Catalysed by glucose-6-phosphate 1-dehydrogenase: R2APBS1_0132, R2APBS1_3906. Alternatively: beta-D-Glucose 6-phosphate + NAD+ <=> D-Glucono-1,5-lactone 6-phosphate + NADH + H+ (R10907, EC 1.1.1.363). Catalysed by glucose-6-phosphate 1-dehydrogenase: R2APBS1_0132, R2APBS1_3906.
2) D-Glucono-1,5-lactone 6-phosphate <=> 6-Phospho-D-gluconate. D-Glucono-1,5-lactone 6-phosphate + H2O <=> 6-Phospho-D-gluconate (R02035, EC 3.1.1.31). Catalysed by 6-phosphogluconolactonase: R2APBS1_0131.
3) 6-Phospho-D-gluconate <=> D-Ribulose 5-phosphate. 6-Phospho-D-gluconate + NADP+ <=> D-Ribulose 5-phosphate + CO2 + NADPH + H+ (R01528, EC 1.1.1.44). Catalysed by 6-phosphogluconate dehydrogenase: R2APBS1_0109. Alternatively: 6-Phospho-D-gluconate + NAD+ <=> D-Ribulose 5-phosphate + CO2 + NADH + H+ (R10221, EC 1.1.1.343). Catalysed by 6-phosphogluconate dehydrogenase: R2APBS1_0109.
4) D-Ribulose 5-phosphate <=> D-Xylulose 5-phosphate (R01529, EC 5.1.3.1). Catalysed by ribulose-phosphate 3-epimerase: R2APBS1_3436.
5) From the product of step 3: D-Ribulose 5-phosphate <=> D-Ribose 5-phosphate. D-Ribose 5-phosphate <=> D-Ribulose 5-phosphate (R01056, EC 5.3.1.6). Catalysed by ribose 5-phosphate isomerase A: R2APBS1_3378.
6) D-Ribose 5-phosphate + D-Xylulose 5-phosphate <=> Sedoheptulose 7-phosphate + D-Glyceraldehyde 3-phosphate. Sedoheptulose 7-phosphate + D-Glyceraldehyde 3-phosphate <=> D-Ribose 5-phosphate + D-Xylulose 5-phosphate (R01641, EC 2.2.1.1). Catalysed by transketolase: R2APBS1_0557, R2APBS1_3911.
7) Sedoheptulose 7-phosphate + D-Glyceraldehyde 3-phosphate <=> D-Erythrose 4-phosphate + D-Fructose 6-phosphate (R08575, EC 2.2.1.2). Catalysed by transaldolase: R2APBS1_3908.
8) D-Erythrose 4-phosphate + D-Xylulose 5-phosphate <=> D-Fructose 6-phosphate + D-Glyceraldehyde 3-phosphate. D-Fructose 6-phosphate + D-Glyceraldehyde 3-phosphate <=> D-Erythrose 4-phosphate + D-Xylulose 5-phosphate (R01067, EC 2.2.1.1). Catalysed by transketolase: R2APBS1_0557, R2APBS1_3911.
9) D-Fructose 6-phosphate <=> alpha-D-Glucose 6-phosphate. alpha-D-Glucose 6-phosphate <=> D-Fructose 6-phosphate (R13199, EC 5.3.1.9). Catalysed by glucose-6-phosphate isomerase: R2APBS1_3909.
10) alpha-D-Glucose 6-phosphate <=> beta-D-Glucose 6-phosphate (R02739, EC 5.3.1.9). Catalysed by glucose-6-phosphate isomerase: R2APBS1_3909.

[Reaction sequence 2 (genes listed for only part of it)]
1) Oxaloacetate + Propanoyl-CoA <=> 2-Methylcitrate. 2-Methylcitrate + CoA <=> Propanoyl-CoA + Oxaloacetate + H2O (R00931, EC 2.3.3.5). Catalysed by 2-methylcitrate synthase: R2APBS1_1547.
2) 2-Methylcitrate <=> 2-Methyl-trans-aconitate. Reaction R11263. No gene is listed for this step.
3) 2-Methyl-trans-aconitate <=> (Z)-But-2-ene-1,2,3-tricarboxylate. Reaction R11264. No gene is listed for this step.
* Alternative to steps 2-3: 2-Methylcitrate <=> (Z)-But-2-ene-1,2,3-tricarboxylate. 2-Methylcitrate <=> (Z)-But-2-ene-1,2,3-tricarboxylate + H2O (R04424, EC 4.2.1.79). Catalysed by 2-methylcitrate dehydratase: R2APBS1_1550, R2APBS1_2542.
4) (Z)-But-2-ene-1,2,3-tricarboxylate <=> (2S,3R)-3-Hydroxybutane-1,2,3-tricarboxylate. (2S,3R)-3-Hydroxybutane-1,2,3-tricarboxylate <=> (Z)-But-2-ene-1,2,3-tricarboxylate + H2O (R04425, EC 4.2.1.99). Catalysed by aconitate hydratase A / 2-methylisocitrate dehydratase: R2APBS1_1528.
5) (2S,3R)-3-Hydroxybutane-1,2,3-tricarboxylate <=> Succinate. (2S,3R)-3-Hydroxybutane-1,2,3-tricarboxylate <=> Pyruvate + Succinate (R00409, EC 4.1.3.30). Catalysed by isocitrate/methylisocitrate lyase: R2APBS1_3601; methylisocitrate lyase: R2APBS1_1546.
6) Succinate <=> Fumarate. Quinone + Succinate <=> Hydroquinone + Fumarate (R02164, EC 1.3.5.1). Catalysed by succinate dehydrogenase flavoprotein subunit: R2APBS1_0213, R2APBS1_2375; succinate dehydrogenase iron-sulfur subunit: R2APBS1_0212, R2APBS1_2374; succinate dehydrogenase cytochrome b subunit: R2APBS1_0215, R2APBS1_2377; succinate dehydrogenase membrane anchor subunit: R2APBS1_0214, R2APBS1_2376.
7) Fumarate <=> (S)-Malate. (S)-Malate <=> Fumarate + H2O (R01082, EC 4.2.1.2). Catalysed by fumarate hydratase, class I: R2APBS1_3193; fumarate hydratase, class II: R2APBS1_1508.
8) (S)-Malate <=> Oxaloacetate. (S)-Malate + NAD+ <=> Oxaloacetate + NADH + H+ (R00342, EC 1.1.1.37). Catalysed by malate dehydrogenase: R2APBS1_1541.

[Reaction sequence 3]
1) beta-D-Glucose 6-phosphate <=> D-Glucono-1,5-lactone 6-phosphate. Reaction R02736 (R2APBS1_0132, R2APBS1_3906), as in step 1 of reaction sequence 1.
2) D-Glucono-1,5-lactone 6-phosphate <=> 6-Phospho-D-gluconate. Reaction R02035 (R2APBS1_0131), as in step 2 of reaction sequence 1.
3) 6-Phospho-D-gluconate <=> 2-Dehydro-3-deoxy-6-phospho-D-gluconate. 6-Phospho-D-gluconate <=> 2-Dehydro-3-deoxy-6-phospho-D-gluconate + H2O (R02036, EC 4.2.1.12). Catalysed by phosphogluconate dehydratase: R2APBS1_0130.
4) 2-Dehydro-3-deoxy-6-phospho-D-gluconate <=> D-Glyceraldehyde 3-phosphate + Pyruvate (R05605, EC 4.1.2.14). Catalysed by 2-dehydro-3-deoxyphosphogluconate aldolase / (4S)-4-hydroxy-2-oxoglutarate aldolase: R2APBS1_0129.

[Reaction sequence 4]
1) Sulfate <=> Adenylyl sulfate. ATP + Sulfate <=> Diphosphate + Adenylyl sulfate (R00529, EC 2.7.7.4). Catalysed by bifunctional enzyme CysN/CysC: R2APBS1_0593; sulfate adenylyltransferase subunit 2: R2APBS1_0592.
2) Adenylyl sulfate <=> 3'-Phosphoadenylyl sulfate. ATP + Adenylyl sulfate <=> ADP + 3'-Phosphoadenylyl sulfate (R00509, EC 2.7.1.25). Catalysed by bifunctional enzyme CysN/CysC: R2APBS1_0593.
3) 3'-Phosphoadenylyl sulfate <=> Sulfite. Thioredoxin + 3'-Phosphoadenylyl sulfate <=> Thioredoxin disulfide + Sulfite + Adenosine 3',5'-bisphosphate (R02021, EC 1.8.4.8). Catalysed by phosphoadenosine phosphosulfate reductase: R2APBS1_1501.
4) Sulfite <=> Hydrogen sulfide. Hydrogen sulfide + 3 NADP+ + 3 H2O <=> Sulfite + 3 NADPH + 3 H+ (R00858, EC 1.8.1.2). Catalysed by sulfite reductase (NADPH) flavoprotein alpha-component: R2APBS1_1103, R2APBS1_1499; sulfite reductase (NADPH) hemoprotein beta-component: R2APBS1_1500.

[Reaction sequence 5]
1) Acetyl-CoA <=> Acetyl phosphate. Acetyl-CoA + Orthophosphate <=> CoA + Acetyl phosphate (R00230, EC 2.3.1.8). Catalysed by phosphate acetyltransferase: R2APBS1_2145.
2) Acetyl phosphate <=> Acetate. ATP + Acetate <=> ADP + Acetyl phosphate (R00315, EC 2.7.2.1). Catalysed by acetate kinase: R2APBS1_2146.

[Reaction sequence 6 (genes listed for only part of it)]
1) CO2 + D-Ribulose 1,5-bisphosphate <=> 3-Phospho-D-glycerate. Reaction R00024. No gene is listed for this step.
2) 3-Phospho-D-glycerate <=> 3-Phospho-D-glyceroyl phosphate. ATP + 3-Phospho-D-glycerate <=> ADP + 3-Phospho-D-glyceroyl phosphate (R01512, EC 2.7.2.3). Catalysed by phosphoglycerate kinase: R2APBS1_0559.
3) 3-Phospho-D-glyceroyl phosphate <=> D-Glyceraldehyde 3-phosphate. D-Glyceraldehyde 3-phosphate + Orthophosphate + NAD+ <=> 3-Phospho-D-glyceroyl phosphate + NADH + H+ (R01061, EC 1.2.1.12). Catalysed by glyceraldehyde 3-phosphate dehydrogenase (phosphorylating): R2APBS1_0549.
4) D-Glyceraldehyde 3-phosphate <=> Glycerone phosphate (R01015, EC 5.3.1.1). Catalysed by triosephosphate isomerase (TIM): R2APBS1_2129.
5) D-Glyceraldehyde 3-phosphate + Glycerone phosphate <=> D-Fructose 1,6-bisphosphate. D-Fructose 1,6-bisphosphate <=> Glycerone phosphate + D-Glyceraldehyde 3-phosphate (R01068, EC 4.1.2.13). Catalysed by fructose-bisphosphate aldolase, class I: R2APBS1_0553.
6) D-Fructose 1,6-bisphosphate <=> D-Fructose 6-phosphate. D-Fructose 1,6-bisphosphate + H2O <=> D-Fructose 6-phosphate + Orthophosphate (R00762, EC 3.1.3.11). Catalysed by fructose-1,6-bisphosphatase I: R2APBS1_0026.
7) D-Fructose 6-phosphate + D-Glyceraldehyde 3-phosphate <=> D-Erythrose 4-phosphate + D-Xylulose 5-phosphate. Reaction R01067 (R2APBS1_0557, R2APBS1_3911), as in step 8 of reaction sequence 1.
8) D-Erythrose 4-phosphate + Glycerone phosphate <=> Sedoheptulose 1,7-bisphosphate. Sedoheptulose 1,7-bisphosphate <=> Glycerone phosphate + D-Erythrose 4-phosphate (R01829, EC 4.1.2.13). Catalysed by fructose-bisphosphate aldolase, class I: R2APBS1_0553.
9) From the product of step 7: D-Erythrose 4-phosphate + D-Fructose 6-phosphate <=> Sedoheptulose 7-phosphate + D-Glyceraldehyde 3-phosphate. Reaction R08575 (R2APBS1_3908), as in step 7 of reaction sequence 1.
10) From the product of step 8: Sedoheptulose 1,7-bisphosphate <=> Sedoheptulose 7-phosphate. Reaction R01845. No gene is listed for this step.
11) Sedoheptulose 7-phosphate + D-Glyceraldehyde 3-phosphate <=> D-Ribose 5-phosphate + D-Xylulose 5-phosphate. Reaction R01641 (R2APBS1_0557, R2APBS1_3911), as in step 6 of reaction sequence 1.
12) D-Ribose 5-phosphate <=> D-Ribulose 5-phosphate. Reaction R01056 (R2APBS1_3378), as in step 5 of reaction sequence 1.
13) From the product of step 11: D-Xylulose 5-phosphate <=> D-Ribulose 5-phosphate. Reaction R01529 (R2APBS1_3436), as in step 4 of reaction sequence 1.
14) D-Ribulose 5-phosphate <=> D-Ribulose 1,5-bisphosphate. Reaction R01523. No gene is listed for this step.

[Reaction sequence 7 (genes listed for only part of it)]
1) Acetyl-CoA <=> Pyruvate. Reaction R01196 or R10866. No gene is listed for this step.
2) Pyruvate <=> Phosphoenolpyruvate. ATP + Pyruvate + H2O <=> AMP + Phosphoenolpyruvate + Orthophosphate (R00199, EC 2.7.9.2). Catalysed by pyruvate, water dikinase: R2APBS1_2254.
3) Phosphoenolpyruvate <=> Oxaloacetate. Orthophosphate + Oxaloacetate <=> H2O + Phosphoenolpyruvate + CO2 (R00345, EC 4.1.1.31). Catalysed by phosphoenolpyruvate carboxylase: R2APBS1_3293.
4) Oxaloacetate <=> (S)-Malate. Reaction R00342 (R2APBS1_1541), as in step 8 of reaction sequence 2.
5) (S)-Malate <=> Fumarate. Reaction R01082 (R2APBS1_3193, R2APBS1_1508), as in step 7 of reaction sequence 2.
6) Fumarate <=> Succinate. Reaction R02164 (R2APBS1_0213, R2APBS1_2375, R2APBS1_0212, R2APBS1_2374, R2APBS1_0215, R2APBS1_2377, R2APBS1_0214, R2APBS1_2376), as in step 6 of reaction sequence 2.
7) Succinate <=> Succinyl-CoA. ATP + Succinate + CoA <=> ADP + Orthophosphate + Succinyl-CoA (R00405, EC 6.2.1.5). Catalysed by succinyl-CoA synthetase alpha subunit: R2APBS1_0698; succinyl-CoA synthetase beta subunit: R2APBS1_0697.
8) Succinyl-CoA <=> 2-Oxoglutarate. Reaction R01197. No gene is listed for this step.
9) 2-Oxoglutarate <=> Isocitrate. Isocitrate + NADP+ <=> 2-Oxoglutarate + CO2 + NADPH + H+ (R00267, EC 1.1.1.42). Catalysed by isocitrate dehydrogenase: R2APBS1_3737.
10) Isocitrate <=> cis-Aconitate. Isocitrate <=> cis-Aconitate + H2O (R01900, EC 4.2.1.3). Catalysed by aconitate hydratase A / 2-methylisocitrate dehydratase: R2APBS1_1528.
11) cis-Aconitate <=> Citrate. Citrate <=> cis-Aconitate + H2O (R01325, EC 4.2.1.3). Catalysed by aconitate hydratase A / 2-methylisocitrate dehydratase: R2APBS1_1528.
12) Citrate <=> (3S)-Citryl-CoA. Reaction R01322. No gene is listed for this step.
13) (3S)-Citryl-CoA <=> Oxaloacetate + Acetyl-CoA. Reaction R00354. No gene is listed for this step.

[Reaction sequence 8]
1) Nitrate <=> Nitrite. Nitrite + Acceptor + H2O <=> Nitrate + Reduced acceptor (R00798, EC 1.7.99.-). Catalysed by nitrate reductase / nitrite oxidoreductase, alpha subunit: R2APBS1_2898; nitrate reductase / nitrite oxidoreductase, beta subunit: R2APBS1_2897; nitrate reductase gamma subunit: R2APBS1_2895.
2) Nitrite <=> Nitric oxide. Nitric oxide + H2O + Ferricytochrome c <=> Nitrite + Ferrocytochrome c + H+ (R00783, EC 1.7.2.1). Catalysed by nitrite reductase (NO-forming): R2APBS1_2921, R2APBS1_3667. Alternatively: Nitric oxide + H2O + Oxidized azurin <=> Nitrite + Reduced azurin + H+ (R00785, EC 1.7.2.1). Catalysed by nitrite reductase (NO-forming): R2APBS1_2921, R2APBS1_3667.
3) Nitric oxide <=> Nitrous oxide. 2 Nitric oxide + 2 Ferrocytochrome c + 2 H+ <=> Nitrous oxide + 2 Ferricytochrome c + H2O (R00294, EC 1.7.2.5). Catalysed by nitric oxide reductase subunit B: R2APBS1_2300, R2APBS1_2875, R2APBS1_2881.
4) Nitrous oxide <=> Nitrogen. Nitrogen + 2 Ferricytochrome c + H2O <=> Nitrous oxide + 2 Ferrocytochrome c + 2 H+ (R02804, EC 1.7.2.4). Catalysed by nitrous-oxide reductase: R2APBS1_2771.

[Further reactions]
* Acetyl-CoA <=> Malonyl-CoA. ATP + Acetyl-CoA + HCO3- <=> ADP + Orthophosphate + Malonyl-CoA (R00742, EC 6.4.1.2). Catalysed by acetyl-CoA carboxylase, biotin carboxylase subunit: R2APBS1_0339; acetyl-CoA carboxylase carboxyl transferase subunit alpha: R2APBS1_1024; acetyl-CoA carboxylase carboxyl transferase subunit beta: R2APBS1_1351; acetyl-CoA carboxylase biotin carboxyl carrier protein: R2APBS1_0340.
* 3-Hydroxypropionyl-CoA <=> Propenoyl-CoA. 3-Hydroxypropionyl-CoA <=> Propenoyl-CoA + H2O (R03045, EC 4.2.1.17). Catalysed by 3-hydroxyacyl-CoA dehydrogenase / enoyl-CoA hydratase / 3-hydroxybutyryl-CoA epimerase: R2APBS1_2243.
* Propenoyl-CoA <=> Propanoyl-CoA. Propanoyl-CoA + NADP+ <=> Propenoyl-CoA + NADPH + H+ (R00919, EC 1.3.1.-). Catalysed by acrylyl-CoA reductase (NADPH): R2APBS1_1491.
* Crotonoyl-CoA <=> (S)-3-Hydroxybutanoyl-CoA. (S)-3-Hydroxybutanoyl-CoA <=> Crotonoyl-CoA + H2O (R03026, EC 4.2.1.17). Catalysed by 3-hydroxyacyl-CoA dehydrogenase / enoyl-CoA hydratase / 3-hydroxybutyryl-CoA epimerase: R2APBS1_2243.
* (S)-3-Hydroxybutanoyl-CoA <=> Acetoacetyl-CoA. (S)-3-Hydroxybutanoyl-CoA + NAD+ <=> Acetoacetyl-CoA + NADH + H+ (R01975, EC 1.1.1.35). Catalysed by 3-hydroxyacyl-CoA dehydrogenase / enoyl-CoA hydratase / 3-hydroxybutyryl-CoA epimerase: R2APBS1_2243; 3-hydroxyacyl-CoA dehydrogenase: R2APBS1_1779.
* Acetoacetyl-CoA <=> Acetyl-CoA. 2 Acetyl-CoA <=> CoA + Acetoacetyl-CoA (R00238, EC 2.3.1.16, 2.3.1.9). Catalysed by acetyl-CoA C-acetyltransferase: R2APBS1_2563, R2APBS1_3867; acetyl-CoA acyltransferase: R2APBS1_1780.
* 2-Hydroxymuconate semialdehyde <=> 2-Hydroxymuconate. 2-Hydroxymuconate semialdehyde + NAD+ + H2O <=> 2-Hydroxymuconate + NADH + H+ (R02762, EC 1.2.1.85). Catalysed by aminomuconate-semialdehyde/2-hydroxymuconate-6-semialdehyde dehydrogenase: R2APBS1_1171.
* 2-Hydroxy-5-methyl-cis,cis-muconic semialdehyde <=> 2-Hydroxy-5-methyl-cis,cis-muconate. 2-Hydroxy-5-methyl-cis,cis-muconic semialdehyde + NAD+ + H2O <=> 2-Hydroxy-5-methyl-cis,cis-muconate + NADH + H+ (R05353, EC 1.2.1.85). Catalysed by aminomuconate-semialdehyde/2-hydroxymuconate-6-semialdehyde dehydrogenase: R2APBS1_1171.
* Acetoacetyl-CoA <=> (R)-3-Hydroxybutanoyl-CoA. (R)-3-Hydroxybutanoyl-CoA + NADP+ <=> Acetoacetyl-CoA + NADPH + H+ (R01977, EC 1.1.1.36). Catalysed by acetoacetyl-CoA reductase: R2APBS1_2389, R2APBS1_2658.
* Oxaloacetate + Acetyl-CoA <=> Citrate. Citrate + CoA <=> Acetyl-CoA + H2O + Oxaloacetate (R00351, EC 2.3.3.1, 2.3.3.5). Catalysed by citrate synthase: R2APBS1_3347; 2-methylcitrate synthase: R2APBS1_1547.
* Isocitrate <=> Oxalosuccinate. Isocitrate + NADP+ <=> Oxalosuccinate + NADPH + H+ (R01899, EC 1.1.1.42). Catalysed by isocitrate dehydrogenase: R2APBS1_3737.
* Oxalosuccinate <=> 2-Oxoglutarate. Oxalosuccinate <=> 2-Oxoglutarate + CO2 (R00268, EC 1.1.1.42). Catalysed by isocitrate dehydrogenase: R2APBS1_3737.
* 2-Oxoglutarate <=> L-Glutamate. L-Glutamate + NADP+ + H2O <=> 2-Oxoglutarate + Ammonia + NADPH + H+ (R00248, EC 1.4.1.13). Catalysed by glutamate synthase (NADPH) large chain: R2APBS1_3526; glutamate synthase (NADPH) small chain: R2APBS1_3525.
* 5-Aminopentanoate <=> 5-Oxopentanoate. 5-Aminopentanoate + 2-Oxoglutarate <=> 5-Oxopentanoate + L-Glutamate (R02274, EC 2.6.1.48). Catalysed by 4-aminobutyrate aminotransferase / (S)-3-amino-2-methylpropionate transaminase / 5-aminovalerate transaminase: R2APBS1_1086.
* Glutaryl-CoA <=> Crotonoyl-CoA. Glutaryl-CoA + Electron-transferring flavoprotein <=> Crotonoyl-CoA + Reduced electron-transferring flavoprotein + CO2 (R02488, EC 1.3.8.6). Catalysed by glutaryl-CoA dehydrogenase: R2APBS1_1272.
* L-Lysine <=> D-Lysine (R00460, EC 5.1.1.10). Catalysed by amino-acid racemase: R2APBS1_0621.
* L-2-Aminoadipate 6-semialdehyde <=> L-2-Aminoadipate (R13037). Catalysed by L-aminoadipate-semialdehyde dehydrogenase: R2APBS1_2422.
* Glycine <=> L-Serine. 5,10-Methylenetetrahydrofolate + Glycine + H2O <=> Tetrahydrofolate + L-Serine (R00945, EC 2.1.2.1). Catalysed by glycine hydroxymethyltransferase: R2APBS1_0770.
* 2-Phospho-D-glycerate <=> Phosphoenolpyruvate. 2-Phospho-D-glycerate <=> Phosphoenolpyruvate + H2O (R00658, EC 4.2.1.11). Catalysed by enolase 1/2/3: R2APBS1_2290.
* trans-Cinnamate <=> cis-3-(3-Carboxyethenyl)-3,5-cyclohexadiene-1,2-diol. trans-Cinnamate + Oxygen + NADH + H+ <=> cis-3-(3-Carboxyethenyl)-3,5-cyclohexadiene-1,2-diol + NAD+ (R06783, EC 1.14.12.19). Catalysed by 3-phenylpropionate/trans-cinnamate dioxygenase ferredoxin reductase component: R2APBS1_0314; 3-phenylpropionate/trans-cinnamate dioxygenase ferredoxin component: R2APBS1_1082.
* 5-Carboxy-2-pentenoyl-CoA <=> (3S)-3-Hydroxyadipyl-CoA. 5-Carboxy-2-pentenoyl-CoA + H2O <=> (3S)-3-Hydroxyadipyl-CoA (R06942, EC 4.2.1.17). Catalysed by 3-hydroxyacyl-CoA dehydrogenase / enoyl-CoA hydratase / 3-hydroxybutyryl-CoA epimerase: R2APBS1_2243.
* (3S)-3-Hydroxyadipyl-CoA <=> 3-Oxoadipyl-CoA. (3S)-3-Hydroxyadipyl-CoA + NAD+ <=> 3-Oxoadipyl-CoA + NADH + H+ (R06941, EC 1.1.1.35). Catalysed by 3-hydroxyacyl-CoA dehydrogenase / enoyl-CoA hydratase / 3-hydroxybutyryl-CoA epimerase: R2APBS1_2243.
* 3-Oxoadipyl-CoA <=> Succinyl-CoA. Succinyl-CoA + Acetyl-CoA <=> CoA + 3-Oxoadipyl-CoA (R00829, EC 2.3.1.16, 2.3.1.174). Catalysed by acetyl-CoA acyltransferase: R2APBS1_1780; 3-oxoadipyl-CoA thiolase: R2APBS1_0801.
* Acetate <=> Acetyl-CoA. ATP + Acetate + CoA <=> AMP + Diphosphate + Acetyl-CoA (R00235, EC 6.2.1.1). Catalysed by acetyl-CoA synthetase: R2APBS1_0014.
* 10-Formyltetrahydrofolate <=> 5,10-Methenyltetrahydrofolate. 5,10-Methenyltetrahydrofolate + H2O <=> 10-Formyltetrahydrofolate + H+ (R01655, EC 3.5.4.9). Catalysed by methylenetetrahydrofolate dehydrogenase (NADP+) / methenyltetrahydrofolate cyclohydrolase: R2APBS1_1770.
* 5,10-Methenyltetrahydrofolate <=> 5,10-Methylenetetrahydrofolate. 5,10-Methylenetetrahydrofolate + NADP+ <=> 5,10-Methenyltetrahydrofolate + NADPH (R01220, EC 1.5.1.5). Catalysed by methylenetetrahydrofolate dehydrogenase (NADP+) / methenyltetrahydrofolate cyclohydrolase: R2APBS1_1770.
* 5,10-Methylenetetrahydrofolate <=> 5-Methyltetrahydrofolate. 5-Methyltetrahydrofolate + NAD+ <=> 5,10-Methylenetetrahydrofolate + NADH + H+ (R07168, EC 1.5.1.54). Catalysed by methylenetetrahydrofolate reductase (NADH): R2APBS1_3303.
* (2R)-3-Sulfolactate <=> 3-Sulfopyruvate. (2R)-3-Sulfolactate + NAD+ <=> 3-Sulfopyruvate + NADH + H+ (R07136, EC 1.1.1.37). Catalysed by malate dehydrogenase: R2APBS1_1541.
* L-Aspartate <=> 4-Phospho-L-aspartate. ATP + L-Aspartate <=> ADP + 4-Phospho-L-aspartate (R00480, EC 2.7.2.4). Catalysed by bifunctional diaminopimelate decarboxylase / aspartate kinase: R2APBS1_3192.
* 4-Phospho-L-aspartate <=> L-Aspartate 4-semialdehyde. L-Aspartate 4-semialdehyde + Orthophosphate + NADP+ <=> 4-Phospho-L-aspartate + NADPH + H+ (R02291, EC 1.2.1.11). Catalysed by aspartate-semialdehyde dehydrogenase: R2APBS1_1343.
* D-Fructose 6-phosphate <=> D-Fructose 1,6-bisphosphate. ATP + D-Fructose 6-phosphate <=> ADP + D-Fructose 1,6-bisphosphate (R00756, EC 2.7.1.11). Catalysed by ATP-dependent phosphofructokinase / diphosphate-dependent phosphofructokinase: R2APBS1_0376.
* (S)-Malate <=> Pyruvate + CO2. (S)-Malate + NADP+ <=> Pyruvate + CO2 + NADPH + H+ (R00216, EC 1.1.1.40). Catalysed by malate dehydrogenase (oxaloacetate-decarboxylating)(NADP+): R2APBS1_3484.
* 3-(Methylthio)propanoyl-CoA <=> 3-(Methylthio)acryloyl-CoA. 3-(Methylthio)propanoyl-CoA + Acceptor <=> 3-(Methylthio)acryloyl-CoA + Reduced acceptor (R11130, EC 1.3.99.41). Catalysed by 3-(methylsulfanyl)propanoyl-CoA dehydrogenase: R2APBS1_3224.
* Nitrate <=> Nitrite. Nitrate + Hydroquinone <=> Nitrite + Quinone + H2O (R09497, EC 1.7.5.1). Catalysed by nitrate reductase / nitrite oxidoreductase, alpha subunit: R2APBS1_2898; nitrate reductase / nitrite oxidoreductase, beta subunit: R2APBS1_2897; nitrate reductase gamma subunit: R2APBS1_2895.
* Acetaldehyde <=> Acetate. Acetaldehyde + NAD+ + H2O <=> Acetate + NADH + H+ (R00710, EC 1.2.1.3). Catalysed by aldehyde dehydrogenase (NAD+): R2APBS1_0097.
* Succinate <=> Succinyl-CoA. Succinyl-CoA + Acetate <=> Acetyl-CoA + Succinate (R10343, EC 2.8.3.18). Catalysed by succinyl-CoA:acetate CoA-transferase: R2APBS1_2304.
* Fumarate + Acetoacetate <=> 4-Fumarylacetoacetate. Acetoacetate + Fumarate <=> 4-Fumarylacetoacetate + H2O (R01364, EC 3.7.1.2). Catalysed by fumarylacetoacetate (FAA) hydrolase: R2APBS1_0538.
* (S)-Malate <=> Glyoxylate. (S)-Malate + CoA <=> Acetyl-CoA + H2O + Glyoxylate (R00472, EC 2.3.3.9). Catalysed by malate synthase: R2APBS1_3600.
* Pyruvate <=> Phosphoenolpyruvate. ATP + Pyruvate <=> ADP + Phosphoenolpyruvate (R00200, EC 2.7.1.40). Catalysed by pyruvate kinase: R2APBS1_0551.
* Pyruvate <=> Acetyl-CoA. Pyruvate + CoA + NAD+ <=> Acetyl-CoA + CO2 + NADH + H+ (R00209, EC 1.2.1.104). Catalysed by pyruvate dehydrogenase E1 component: R2APBS1_3483; dihydrolipoyl dehydrogenase: R2APBS1_1493, R2APBS1_3454; pyruvate dehydrogenase E2 component (dihydrolipoyllysine-residue acetyltransferase): R2APBS1_3455.
* Oxaloacetate <=> Phosphoenolpyruvate. GTP + Oxaloacetate <=> GDP + Phosphoenolpyruvate + CO2 (R00431, EC 4.1.1.32). Catalysed by phosphoenolpyruvate carboxykinase (GTP): R2APBS1_0612.
* Oxaloacetate <=> Phosphoenolpyruvate. ITP + Oxaloacetate <=> IDP + Phosphoenolpyruvate + CO2 (R00726, EC 4.1.1.32). Catalysed by phosphoenolpyruvate carboxykinase (GTP): R2APBS1_0612.

Name of this pathway: Microbial metabolism in diverse environments - Rhodanobacter denitrificans
KEGG pathway rhd01120
Class: Pathway map
